GCF_001561955.1-checkpoint (canc1993/cheshire-gapfilling): Transport, extracellular
Organism: an organism or community that the file does not name
27 reactions and 17 genes.
The model file names no subsystems; reactions are grouped by the subsystem or pathway that their identifiers have in BiGG, VMH, KEGG or MetaCyc, so a group may be only a fragment of its pathway.

reaction | equation | compartment | EC | gene rule | PMID
ABUTt2r: 4 aminobutyrate reversible transport in via proton symport | 4-Aminobutanoate [extracellular space] + H+ [extracellular space] ⇌ 4-Aminobutanoate [cytosol] + H+ [cytosol] | several | - | - | -
ACACt2: Acetoacetate transport via proton symport | Acetoacetate [extracellular space] + H+ [extracellular space] ⇌ Acetoacetate [cytosol] + H+ [cytosol] | several | - | - | -
ACALDt: Acetaldehyde reversible transport | Acetaldehyde [extracellular space] ⇌ Acetaldehyde [cytosol] | several | - | none (spontaneous) | -
ALAt2r: L alanine reversible transport via proton symport | L-Alanine [extracellular space] + H+ [extracellular space] ⇌ L-Alanine [cytosol] + H+ [cytosol] | several | - | G_WP_066046551_1 or WP_066047498.1 or WP_066047504.1 | -
ALAt4: Alanine-Sodium symporter | L-Alanine [extracellular space] + Sodium [extracellular space] → L-Alanine [cytosol] + Sodium [cytosol] | several | - | WP_066047504.1 | -
BUTt2r: Butyrate transport via proton symport, reversible | Butyrate (n-C4:0) [extracellular space] + H+ [extracellular space] ⇌ Butyrate (n-C4:0) [cytosol] + H+ [cytosol] | several | - | - | -
BZt: Benzoate transport (diffusion) | Benzoate [extracellular space] ⇌ Benzoate [cytosol] | several | - | none (spontaneous) | -
CADVt: Lysine/Cadaverine antiporter | 1,5-Diaminopentane [cytosol] + H+ [extracellular space] + L-Lysine [extracellular space] → H+ [cytosol] + L-Lysine [cytosol] + 1,5-Diaminopentane [extracellular space] | several | - | - | -
CHLt2: Choline transport via proton symport | Choline [extracellular space] + H+ [extracellular space] ⇌ Choline [cytosol] + H+ [cytosol] | several | - | - | -
CO2t: CO2 transporter via diffusion | CO2 [extracellular space] ⇌ CO2 [cytosol] | several | - | none (spontaneous) | -
D_LACt2: D lactate transport via proton symport | H+ [extracellular space] + D-Lactate [extracellular space] ⇌ H+ [cytosol] + D-Lactate [cytosol] | several | - | WP_082754163.1 | -
DRIBabc: Deoxyribose transport via ABC system | ATP [cytosol] + H2O [cytosol] + Deoxyribose [extracellular space] → ADP [cytosol] + H+ [cytosol] + Phosphate [cytosol] + Deoxyribose [cytosol] | several | - | G_WP_066048492_1 and WP_066048494.1 | -
GLYCLTt2r: Glycolate transport via proton symport, reversible | Glycolate [extracellular space] + H+ [extracellular space] ⇌ Glycolate [cytosol] + H+ [cytosol] | several | - | - | -
GLYt2r: Glycine reversible transport via proton symport | Glycine [extracellular space] + H+ [extracellular space] ⇌ Glycine [cytosol] + H+ [cytosol] | several | - | WP_066047504.1 | -
H2Ot: H2O transport via diffusion | H2O [extracellular space] ⇌ H2O [cytosol] | several | - | none (spontaneous) | -
H2St | Hydrogen sulfide [extracellular space] ⇌ Hydrogen sulfide [cytosol] | several | - | none (spontaneous) | -
Kt2r: Potassium reversible transport  via proton symport | H+ [extracellular space] + Potassium [extracellular space] → H+ [cytosol] + Potassium [cytosol] | several | - | G_WP_066046884_1 or WP_066047375.1 or WP_066047889.1 or WP_066050096.1 or (G_WP_066046884_1 and WP_066046886.1) | -
NAt3_1: Sodium proton antiporter  HNA is 11 | Sodium [cytosol] + H+ [extracellular space] → H+ [cytosol] + Sodium [extracellular space] | several | - | G_WP_066049224_1 or (G_WP_066049215_1 and WP_066049224.1) | -
NH4t: Ammonia reversible transport | Ammonium [extracellular space] ⇌ Ammonium [cytosol] | several | - | G_WP_066051085_1 (can also be spontaneous) | -
NOt: NO transport (diffusion) | Nitric oxide [extracellular space] ⇌ Nitric oxide [cytosol] | several | - | - | -
O2t: O2 transport  diffusion | O2 [extracellular space] ⇌ O2 [cytosol] | several | - | none (spontaneous) | -
PROt2r: L proline reversible transport via proton symport | H+ [extracellular space] + L-Proline [extracellular space] ⇌ H+ [cytosol] + L-Proline [cytosol] | several | - | WP_066046832.1 | -
PROt4: Na+/Proline-L symporter | Sodium [extracellular space] + L-Proline [extracellular space] → Sodium [cytosol] + L-Proline [cytosol] | several | - | WP_066046832.1 | -
PTRCORNt7: Putrescine/ornithine antiporter | Ornithine [cytosol] + Putrescine [extracellular space] ⇌ Putrescine [cytosol] + Ornithine [extracellular space] | several | - | WP_066049194.1 | -
SPMDt3: Spermidine transport out via proton antiport | Spermidine [cytosol] + H+ [extracellular space] → H+ [cytosol] + Spermidine [extracellular space] | several | - | - | -
SUCCt2r: Succinate transport via proton symport | H+ [extracellular space] + Succinate [extracellular space] ⇌ H+ [cytosol] + Succinate [cytosol] | several | - | - | -
XTSNt2: Xanthosine transport in via proton symport | H+ [extracellular space] + Xanthosine [extracellular space] ⇌ H+ [cytosol] + Xanthosine [cytosol] | several | - | - | -

Genes: G_WP_066046551_1, WP_066047498.1, WP_066047504.1, WP_082754163.1, G_WP_066048492_1, WP_066048494.1, G_WP_066046884_1, WP_066047375.1, WP_066047889.1, WP_066050096.1, WP_066046886.1, G_WP_066049224_1, G_WP_066049215_1, WP_066049224.1, G_WP_066051085_1, WP_066046832.1, WP_066049194.1